Pathway: Fatty acid biosynthesis - Chlamydia trachomatis L2b/LST
KEGG pathway ctrl00061
Organism: Chlamydia trachomatis L2b/LST (Prokaryotes > Bacteria > Chlamydiota > Chlamydia)
Derived from the reference map by orthology, which does not show that the pathway is active here.
Class: Metabolism > Lipid metabolism

Fatty acid biosynthesis, elongation (module M00083, complete in this genome)
(1) Acetyl-[acyl-carrier protein] + Malonyl-[acyl-carrier protein] => Acetoacetyl-[acp]. Acetyl-[acyl-carrier protein] + Malonyl-[acyl-carrier protein] <=> Acetoacetyl-[acp] + CO2 + Acyl-carrier protein (R04355, EC 2.3.1.179). Catalysed by 3-oxoacyl-[acyl-carrier-protein] synthase II: L2BLST_00818.
(2) Acetoacetyl-[acp] <=> (3R)-3-Hydroxybutanoyl-[acyl-carrier protein]. (3R)-3-Hydroxybutanoyl-[acyl-carrier protein] + NADP+ <=> Acetoacetyl-[acp] + NADPH + H+ (R04533, EC 1.1.1.100). Catalysed by 3-oxoacyl-[acyl-carrier protein] reductase: L2BLST_00242.
(3) (3R)-3-Hydroxybutanoyl-[acyl-carrier protein] <=> But-2-enoyl-[acyl-carrier protein]. (3R)-3-Hydroxybutanoyl-[acyl-carrier protein] <=> But-2-enoyl-[acyl-carrier protein] + H2O (R04428, EC 4.2.1.59). Catalysed by 3-hydroxyacyl-[acyl-carrier-protein] dehydratase: L2BLST_00558.
(4) But-2-enoyl-[acyl-carrier protein] <=> Butyryl-[acp]. Butyryl-[acp] + NAD+ <=> But-2-enoyl-[acyl-carrier protein] + NADH + H+ (R04429, EC 1.3.1.9). Catalysed by enoyl-[acyl-carrier protein] reductase I: L2BLST_00105. Alternatively: Butyryl-[acp] + NADP+ <=> But-2-enoyl-[acyl-carrier protein] + NADPH + H+ (R04430, EC 1.3.1.10). Catalysed by enoyl-[acyl-carrier protein] reductase I: L2BLST_00105.
(5) Butyryl-[acp] + Malonyl-[acyl-carrier protein] => 3-Oxohexanoyl-[acp]. Butyryl-[acp] + Malonyl-[acyl-carrier protein] <=> 3-Oxohexanoyl-[acp] + CO2 + Acyl-carrier protein (R04952, EC 2.3.1.179). Catalysed by 3-oxoacyl-[acyl-carrier-protein] synthase II: L2BLST_00818.
(6) 3-Oxohexanoyl-[acp] <=> (3R)-3-Hydroxyhexanoyl-[acyl-carrier protein]. (3R)-3-Hydroxyhexanoyl-[acyl-carrier protein] + NADP+ <=> 3-Oxohexanoyl-[acp] + NADPH + H+ (R04953, EC 1.1.1.100). Catalysed by 3-oxoacyl-[acyl-carrier protein] reductase: L2BLST_00242.
(7) (3R)-3-Hydroxyhexanoyl-[acyl-carrier protein] <=> trans-Hex-2-enoyl-[acp]. (3R)-3-Hydroxyhexanoyl-[acyl-carrier protein] <=> trans-Hex-2-enoyl-[acp] + H2O (R04954, EC 4.2.1.59). Catalysed by 3-hydroxyacyl-[acyl-carrier-protein] dehydratase: L2BLST_00558.
(8) trans-Hex-2-enoyl-[acp] <=> Hexanoyl-[acp]. Hexanoyl-[acp] + NAD+ <=> trans-Hex-2-enoyl-[acp] + NADH + H+ (R04955, EC 1.3.1.9). Catalysed by enoyl-[acyl-carrier protein] reductase I: L2BLST_00105. Alternatively: Hexanoyl-[acp] + NADP+ <=> trans-Hex-2-enoyl-[acp] + NADPH + H+ (R04956, EC 1.3.1.10). Catalysed by enoyl-[acyl-carrier protein] reductase I: L2BLST_00105.
(9) Hexanoyl-[acp] + Malonyl-[acyl-carrier protein] => 3-Oxooctanoyl-[acp]. Hexanoyl-[acp] + Malonyl-[acyl-carrier protein] <=> 3-Oxooctanoyl-[acp] + CO2 + Acyl-carrier protein (R04957, EC 2.3.1.179). Catalysed by 3-oxoacyl-[acyl-carrier-protein] synthase II: L2BLST_00818.
(10) 3-Oxooctanoyl-[acp] <=> (3R)-3-Hydroxyoctanoyl-[acyl-carrier protein]. (3R)-3-Hydroxyoctanoyl-[acyl-carrier protein] + NADP+ <=> 3-Oxooctanoyl-[acp] + NADPH + H+ (R04536, EC 1.1.1.100). Catalysed by 3-oxoacyl-[acyl-carrier protein] reductase: L2BLST_00242.
(11) (3R)-3-Hydroxyoctanoyl-[acyl-carrier protein] <=> trans-Oct-2-enoyl-[acp]. (3R)-3-Hydroxyoctanoyl-[acyl-carrier protein] <=> trans-Oct-2-enoyl-[acp] + H2O (R04537, EC 4.2.1.59). Catalysed by 3-hydroxyacyl-[acyl-carrier-protein] dehydratase: L2BLST_00558.
(12) trans-Oct-2-enoyl-[acp] <=> Octanoyl-[acp]. Octanoyl-[acp] + NAD+ <=> trans-Oct-2-enoyl-[acp] + NADH + H+ (R04958, EC 1.3.1.9). Catalysed by enoyl-[acyl-carrier protein] reductase I: L2BLST_00105. Alternatively: Octanoyl-[acp] + NADP+ <=> trans-Oct-2-enoyl-[acp] + NADPH + H+ (R04959, EC 1.3.1.10). Catalysed by enoyl-[acyl-carrier protein] reductase I: L2BLST_00105.
(13) Octanoyl-[acp] + Malonyl-[acyl-carrier protein] => 3-Oxodecanoyl-[acp]. Octanoyl-[acp] + Malonyl-[acyl-carrier protein] <=> 3-Oxodecanoyl-[acp] + CO2 + Acyl-carrier protein (R04960, EC 2.3.1.179). Catalysed by 3-oxoacyl-[acyl-carrier-protein] synthase II: L2BLST_00818.
(14) 3-Oxodecanoyl-[acp] <=> (3R)-3-Hydroxydecanoyl-[acyl-carrier protein]. (3R)-3-Hydroxydecanoyl-[acyl-carrier protein] + NADP+ <=> 3-Oxodecanoyl-[acp] + NADPH (R04534, EC 1.1.1.100). Catalysed by 3-oxoacyl-[acyl-carrier protein] reductase: L2BLST_00242.
(15) (3R)-3-Hydroxydecanoyl-[acyl-carrier protein] <=> trans-Dec-2-enoyl-[acp]. (3R)-3-Hydroxydecanoyl-[acyl-carrier protein] <=> trans-Dec-2-enoyl-[acp] + H2O (R04535, EC 4.2.1.59). Catalysed by 3-hydroxyacyl-[acyl-carrier-protein] dehydratase: L2BLST_00558.
(16) trans-Dec-2-enoyl-[acp] <=> Decanoyl-[acp]. Decanoyl-[acp] + NAD+ <=> trans-Dec-2-enoyl-[acp] + NADH + H+ (R04961, EC 1.3.1.9). Catalysed by enoyl-[acyl-carrier protein] reductase I: L2BLST_00105. Alternatively: Decanoyl-[acp] + NADP+ <=> trans-Dec-2-enoyl-[acp] + NADPH + H+ (R04962, EC 1.3.1.10). Catalysed by enoyl-[acyl-carrier protein] reductase I: L2BLST_00105.
(17) Decanoyl-[acp] + Malonyl-[acyl-carrier protein] => 3-Oxododecanoyl-[acp]. Decanoyl-[acp] + Malonyl-[acyl-carrier protein] <=> 3-Oxododecanoyl-[acp] + CO2 + Acyl-carrier protein (R04963, EC 2.3.1.179). Catalysed by 3-oxoacyl-[acyl-carrier-protein] synthase II: L2BLST_00818.
(18) 3-Oxododecanoyl-[acp] <=> (3R)-3-Hydroxydodecanoyl-[acyl-carrier protein]. (3R)-3-Hydroxydodecanoyl-[acyl-carrier protein] + NADP+ <=> 3-Oxododecanoyl-[acp] + NADPH + H+ (R04964, EC 1.1.1.100). Catalysed by 3-oxoacyl-[acyl-carrier protein] reductase: L2BLST_00242.
(19) (3R)-3-Hydroxydodecanoyl-[acyl-carrier protein] <=> trans-Dodec-2-enoyl-[acp]. (3R)-3-Hydroxydodecanoyl-[acyl-carrier protein] <=> trans-Dodec-2-enoyl-[acp] + H2O (R04965, EC 4.2.1.59). Catalysed by 3-hydroxyacyl-[acyl-carrier-protein] dehydratase: L2BLST_00558.
(20) trans-Dodec-2-enoyl-[acp] <=> Dodecanoyl-[acyl-carrier protein]. Dodecanoyl-[acyl-carrier protein] + NAD+ <=> trans-Dodec-2-enoyl-[acp] + NADH + H+ (R04724, EC 1.3.1.9). Catalysed by enoyl-[acyl-carrier protein] reductase I: L2BLST_00105. Alternatively: Dodecanoyl-[acyl-carrier protein] + NADP+ <=> trans-Dodec-2-enoyl-[acp] + NADPH + H+ (R04725, EC 1.3.1.10). Catalysed by enoyl-[acyl-carrier protein] reductase I: L2BLST_00105.
(21) Dodecanoyl-[acyl-carrier protein] + Malonyl-[acyl-carrier protein] => 3-Oxotetradecanoyl-[acp]. Dodecanoyl-[acyl-carrier protein] + Malonyl-[acyl-carrier protein] <=> 3-Oxotetradecanoyl-[acp] + CO2 + Acyl-carrier protein (R04726, EC 2.3.1.179). Catalysed by 3-oxoacyl-[acyl-carrier-protein] synthase II: L2BLST_00818.
(22) 3-Oxotetradecanoyl-[acp] <=> (3R)-3-Hydroxytetradecanoyl-[acyl-carrier protein]. (3R)-3-Hydroxytetradecanoyl-[acyl-carrier protein] + NADP+ <=> 3-Oxotetradecanoyl-[acp] + NADPH + H+ (R04566, EC 1.1.1.100). Catalysed by 3-oxoacyl-[acyl-carrier protein] reductase: L2BLST_00242.
(23) (3R)-3-Hydroxytetradecanoyl-[acyl-carrier protein] <=> trans-Tetradec-2-enoyl-[acp]. (3R)-3-Hydroxytetradecanoyl-[acyl-carrier protein] <=> trans-Tetradec-2-enoyl-[acp] + H2O (R04568, EC 4.2.1.59). Catalysed by 3-hydroxyacyl-[acyl-carrier-protein] dehydratase: L2BLST_00558.
(24) trans-Tetradec-2-enoyl-[acp] <=> Tetradecanoyl-[acp]. Tetradecanoyl-[acp] + NAD+ <=> trans-Tetradec-2-enoyl-[acp] + NADH + H+ (R04966, EC 1.3.1.9). Catalysed by enoyl-[acyl-carrier protein] reductase I: L2BLST_00105. Alternatively: Tetradecanoyl-[acp] + NADP+ <=> trans-Tetradec-2-enoyl-[acp] + NADPH + H+ (R04967, EC 1.3.1.10). Catalysed by enoyl-[acyl-carrier protein] reductase I: L2BLST_00105.
(25) Tetradecanoyl-[acp] + Malonyl-[acyl-carrier protein] => 3-Oxohexadecanoyl-[acp]. Tetradecanoyl-[acp] + Malonyl-[acyl-carrier protein] <=> 3-Oxohexadecanoyl-[acp] + CO2 + Acyl-carrier protein (R04968, EC 2.3.1.179). Catalysed by 3-oxoacyl-[acyl-carrier-protein] synthase II: L2BLST_00818.
(26) 3-Oxohexadecanoyl-[acp] <=> (3R)-3-Hydroxypalmitoyl-[acyl-carrier protein]. (3R)-3-Hydroxypalmitoyl-[acyl-carrier protein] + NADP+ <=> 3-Oxohexadecanoyl-[acp] + NADPH + H+ (R04543, EC 1.1.1.100). Catalysed by 3-oxoacyl-[acyl-carrier protein] reductase: L2BLST_00242.
(27) (3R)-3-Hydroxypalmitoyl-[acyl-carrier protein] <=> trans-Hexadec-2-enoyl-[acp]. (3R)-3-Hydroxypalmitoyl-[acyl-carrier protein] <=> trans-Hexadec-2-enoyl-[acp] + H2O (R04544, EC 4.2.1.59). Catalysed by 3-hydroxyacyl-[acyl-carrier-protein] dehydratase: L2BLST_00558.
(28) trans-Hexadec-2-enoyl-[acp] <=> Hexadecanoyl-[acp]. Hexadecanoyl-[acp] + NAD+ <=> trans-Hexadec-2-enoyl-[acp] + NADH + H+ (R04969, EC 1.3.1.9). Catalysed by enoyl-[acyl-carrier protein] reductase I: L2BLST_00105. Alternatively: Hexadecanoyl-[acp] + NADP+ <=> trans-Hexadec-2-enoyl-[acp] + NADPH + H+ (R04970, EC 1.3.1.10). Catalysed by enoyl-[acyl-carrier protein] reductase I: L2BLST_00105.

Fatty acid biosynthesis, initiation (module M00082, complete in this genome)
(1) Acetyl-CoA <=> Malonyl-CoA. ATP + Acetyl-CoA + HCO3- <=> ADP + Orthophosphate + Malonyl-CoA (R00742, EC 6.4.1.2). Catalysed by acetyl-CoA carboxylase, biotin carboxylase subunit: L2BLST_00126; acetyl-CoA carboxylase carboxyl transferase subunit alpha: L2BLST_00270; acetyl-CoA carboxylase carboxyl transferase subunit beta: L2BLST_00298; acetyl-CoA carboxylase biotin carboxyl carrier protein: L2BLST_00125.
(2) Malonyl-CoA => Malonyl-[acyl-carrier protein]. Malonyl-CoA + Acyl-carrier protein <=> CoA + Malonyl-[acyl-carrier protein] (R01626, EC 2.3.1.39). Catalysed by [acyl-carrier-protein] S-malonyltransferase: L2BLST_00243.
(3) From the substrate of step 1: Acetyl-CoA => Acetyl-[acyl-carrier protein]. Reaction R01624. No gene is listed for this step.
(4) Acetyl-[acyl-carrier protein] + Malonyl-[acyl-carrier protein] => Acetoacetyl-[acp]. Reaction R04355 (L2BLST_00818), as in step 1 of module M00083.
  Alternative to steps 3-4: Acetyl-CoA + Malonyl-[acyl-carrier protein] => Acetoacetyl-[acp]. Acetyl-CoA + Malonyl-[acyl-carrier protein] <=> Acetoacetyl-[acp] + CoA + CO2 (R10707, EC 2.3.1.180). Catalysed by 3-oxoacyl-[acyl-carrier-protein] synthase III: L2BLST_00244.

Further reactions
  Acyl-[acyl-carrier protein] + Malonyl-[acyl-carrier protein] => 3-Oxoacyl-[acyl-carrier protein]. Acyl-[acyl-carrier protein] + Malonyl-[acyl-carrier protein] <=> 3-Oxoacyl-[acyl-carrier protein] + CO2 + Acyl-carrier protein (R02768, EC 2.3.1.179). Catalysed by 3-oxoacyl-[acyl-carrier-protein] synthase II: L2BLST_00818.
  3-Oxoacyl-[acyl-carrier protein] <=> (3R)-3-Hydroxyacyl-[acyl-carrier protein]. (3R)-3-Hydroxyacyl-[acyl-carrier protein] + NADP+ <=> 3-Oxoacyl-[acyl-carrier protein] + NADPH + H+ (R02767, EC 1.1.1.100). Catalysed by 3-oxoacyl-[acyl-carrier protein] reductase: L2BLST_00242.
  (3R)-3-Hydroxyacyl-[acyl-carrier protein] <=> trans-2,3-Dehydroacyl-[acyl-carrier protein]. (3R)-3-Hydroxyacyl-[acyl-carrier protein] <=> trans-2,3-Dehydroacyl-[acyl-carrier protein] + H2O (R10208, EC 4.2.1.59). Catalysed by 3-hydroxyacyl-[acyl-carrier-protein] dehydratase: L2BLST_00558.
  trans-2,3-Dehydroacyl-[acyl-carrier protein] <=> Acyl-[acyl-carrier protein]. Acyl-[acyl-carrier protein] + NAD+ <=> trans-2,3-Dehydroacyl-[acyl-carrier protein] + NADH + H+ (R01403, EC 1.3.1.9). Catalysed by enoyl-[acyl-carrier protein] reductase I: L2BLST_00105.
  trans-2,3-Dehydroacyl-[acyl-carrier protein] <=> Acyl-[acyl-carrier protein]. Acyl-[acyl-carrier protein] + NADP+ <=> trans-2,3-Dehydroacyl-[acyl-carrier protein] + NADPH + H+ (R01404, EC 1.3.1.10). Catalysed by enoyl-[acyl-carrier protein] reductase I: L2BLST_00105.
  Hexadecanoyl-[acp] + Malonyl-[acyl-carrier protein] => 3-Oxostearoyl-[acp]. Hexadecanoyl-[acp] + Malonyl-[acyl-carrier protein] <=> 3-Oxostearoyl-[acp] + Acyl-carrier protein + CO2 (R07762, EC 2.3.1.179). Catalysed by 3-oxoacyl-[acyl-carrier-protein] synthase II: L2BLST_00818.
  3-Oxostearoyl-[acp] <=> (3R)-3-Hydroxyoctadecanoyl-[acyl-carrier protein]. 3-Oxostearoyl-[acp] + NADPH + H+ <=> (3R)-3-Hydroxyoctadecanoyl-[acyl-carrier protein] + NADP+ (R07763, EC 1.1.1.100). Catalysed by 3-oxoacyl-[acyl-carrier protein] reductase: L2BLST_00242.
  (3R)-3-Hydroxyoctadecanoyl-[acyl-carrier protein] <=> (2E)-Octadecenoyl-[acp]. (3R)-3-Hydroxyoctadecanoyl-[acyl-carrier protein] <=> (2E)-Octadecenoyl-[acp] + H2O (R07764, EC 2.3.1.-, 4.2.1.-). Catalysed by 3-hydroxyacyl-[acyl-carrier-protein] dehydratase: L2BLST_00558.
  (2E)-Octadecenoyl-[acp] <=> Octadecanoyl-[acyl-carrier protein]. (2E)-Octadecenoyl-[acp] + NADH + H+ <=> Octadecanoyl-[acyl-carrier protein] + NAD+ (R07765, EC 1.3.1.9). Catalysed by enoyl-[acyl-carrier protein] reductase I: L2BLST_00105.

Other genes on the map
  L2BLST_00241: acyl carrier protein [K02078]

Compounds on the reference map, across all species
Acetyl-CoA; Malonyl-CoA; Palmitoyl-CoA; Acyl-[acyl-carrier protein]; Acyl-carrier protein; Hexadecanoic acid; Malonate; Long-chain fatty acid; 3-Oxoacyl-[acyl-carrier protein]; trans-2,3-Dehydroacyl-[acyl-carrier protein]; (9Z)-Octadecenoic acid; Oleoyl-[acyl-carrier protein]; Malonyl-[acyl-carrier protein]; (3R)-3-Hydroxyacyl-[acyl-carrier protein]; Octadecanoic acid; Decanoic acid; Dodecanoic acid; Long-chain acyl-CoA; Acetyl-[acyl-carrier protein]; Octadecanoyl-[acyl-carrier protein]; cis-Dec-3-enoyl-[acp]; But-2-enoyl-[acyl-carrier protein]; (3R)-3-Hydroxybutanoyl-[acyl-carrier protein]; (3R)-3-Hydroxydecanoyl-[acyl-carrier protein]; (3R)-3-Hydroxyoctanoyl-[acyl-carrier protein]; (3R)-3-Hydroxypalmitoyl-[acyl-carrier protein]; (3R)-3-Hydroxytetradecanoyl-[acyl-carrier protein]; Dodecanoyl-[acyl-carrier protein]; Acetoacetyl-[acp]; Butyryl-[acp]; 3-Oxohexanoyl-[acp]; (3R)-3-Hydroxyhexanoyl-[acyl-carrier protein]; trans-Hex-2-enoyl-[acp]; Hexanoyl-[acp]; 3-Oxooctanoyl-[acp]; trans-Oct-2-enoyl-[acp]; Octanoyl-[acp]; 3-Oxodecanoyl-[acp]; trans-Dec-2-enoyl-[acp]; Decanoyl-[acp]; 3-Oxododecanoyl-[acp]; (3R)-3-Hydroxydodecanoyl-[acyl-carrier protein]; trans-Dodec-2-enoyl-[acp]; 3-Oxotetradecanoyl-[acp]; trans-Tetradec-2-enoyl-[acp]; Tetradecanoyl-[acp]; 3-Oxohexadecanoyl-[acp]; trans-Hexadec-2-enoyl-[acp]; Hexadecanoyl-[acp]; Octanoic acid; Tetradecanoic acid; (9Z)-Hexadecenoic acid; 3-Oxostearoyl-[acp]; (3R)-3-Hydroxyoctadecanoyl-[acyl-carrier protein]; (2E)-Octadecenoyl-[acp]; Hexadecenoyl-[acyl-carrier protein]; Long-chain acyl-[acyl-carrier protein]; n-7 Unsaturated acyl-[acyl-carrier protein]

Modules complete in this genome
  Fatty acid biosynthesis, initiation (M00082)
  Fatty acid biosynthesis, elongation (M00083)

Related pathways
  Citrate cycle (TCA cycle); Glycerolipid metabolism; Glycerophospholipid metabolism; Pyruvate metabolism; Lipoic acid metabolism
